Galactose metabolism in Clostridium celatum
Subsystem of 36834.9 (emmamglass/ProbioticsAndWomensHealth), a genome-scale metabolic model of Clostridium celatum. It holds 23 reactions and 31 genes.
The model file names no subsystems; reactions are grouped by the subsystem or pathway that their identifiers have in BiGG, VMH, KEGG or MetaCyc, so a group may be only a fragment of its pathway.
The model names genes by KEGG entries, such as gfe:Gferi_12400. These are probably homologs, not this organism's own genes.

1. Protein-N(pai)-phosphohistidine:N-Acetyl-D-galactosamine N(pai)-phosphotransferase, EC 2.7.1.69
   Protein N-pros-phosphohistidine + N-Acetyl-beta-D-galactosamine <-> N-Acetyl-D-galactosamine 6-phosphate + Protein histidine  (cytosol)
   Genes: gfe:Gferi_12400 or cia:BEN51_01885 or cia:BEN51_01860 or cia:BEN51_01855 or cia:BEN51_01865

2. Protein-N(Pai)-Phosphohistidine:D-Galactosamine N(Pai)-Phosphotransferase, EC 2.7.1.69
   D-Chondrosamine + Protein N-pros-phosphohistidine <-> D-Galactosamine 6-phosphate + Protein histidine  (cytosol)
   Genes: gfe:Gferi_12400 or cia:BEN51_01885

3. Protein-N(pai)-phosphohistidine:sugar N(pai)-phosphotransferase, EC 2.7.1.69
   beta-Lactose + Protein N-pros-phosphohistidine <-> Lactose-6-phosphate + Protein histidine  (cytosol)
   Genes: efl:EF62_0868 or scv:A4G25_04595 or avs:AWM76_08810 or csb:CLSA_c41100 or str:Sterm_3458 or eat:EAT1b_1051

4. Lactose galactohydrolase, EC 3.2.1.108
   beta-Lactose + H2O <-> beta D-Galactose + ALPHA-D-GLUCOSE  (cytosol)
   Genes: ceu:A7L45_09335 or bcac:CGC64_06895 or ntr:B0W44_10690 or csep:CP523_04000 or cchv:BTM20_11375 or csep:CP523_12500 or tep:TepRe1_0750

5. Sucrose Alpha-Glucohydrolase, EC 3.2.1.10, 3.2.1.20, 3.2.1.26
   H2O + Sucrose <-> D-Fructose + ALPHA-D-GLUCOSE  (cytosol)
   Genes: tur:AT726_09435 or tur:AT726_02000 or arb:A9P82_00655 or cbk:CLL_A0330

6. Stachyose Fructohydrolase, EC 3.2.1.26
   Stachyose + H2O <-> Manninotriose + D-Fructose  (cytosol)
   Genes: tur:AT726_09435 or tur:AT726_02000

7. Raffinose Fructohydrolase, EC 3.2.1.26
   Melitose + H2O <-> Melibiose + D-Fructose  (cytosol)
   Genes: tur:AT726_09435 or tur:AT726_02000

8. Melibiose Galactohydrolase, EC 3.2.1.22
   H2O + Melibiose <-> alpha-D-Galactose + ALPHA-D-GLUCOSE  (cytosol)
   Genes: cbut:ATN24_15375

9. R06070, EC 3.2.1.-, 3.2.1.22
   H2O + Melitose <-> Sucrose + alpha-D-Galactose  (cytosol)
   Genes: cbut:ATN24_15375

10. R03634, EC 3.2.1.22
   H2O + Stachyose <-> Melitose + alpha-D-Galactose  (cytosol)
   Genes: cbut:ATN24_15375

11. Manninotriose Galactohydrolase, EC 3.2.1.22
   H2O + Manninotriose <-> Galactose + Melibiose  (cytosol)
   Genes: cbut:ATN24_15375

12. Galactosylglycerol Galactohydrolase, EC 3.2.1.22
   Galactosylglycerol + H2O <-> Glycerol + Galactose  (cytosol)
   Genes: cbut:ATN24_15375

13. Melibiitol Galactohydrolase, EC 3.2.1.22
   Melibiitol + H2O <-> Sorbitol + Galactose  (cytosol)
   Genes: cbut:ATN24_15375

14. Epimelibiose Galactohydrolase, EC 3.2.1.22
   Epimelibiose + H2O <-> D-Mannose + Galactose  (cytosol)
   Genes: cbut:ATN24_15375

15. 3-O-Alpha-D-Galactosyl-1D-Myo-Inositol Galactohydrolase, EC 3.2.1.22
   Galactinol + H2O <-> Galactose + L-Inositol  (cytosol)
   Genes: cbut:ATN24_15375

16. ATP:D-galactose 1-phosphotransferase, EC 2.7.1.6
   ATP + Galactose <-> ADP + H+ + D-Galactose 1-phosphate  (cytosol)
   Genes: cale:FDN13_09500

17. UDPglucose:alpha-D-galactose-1-phosphate uridylyltransferase, EC 2.7.7.12
   D-Galactose 1-phosphate + UDP-glucose <-> UDP-galactose + Glucose-1-phosphate  (cytosol)
   Genes: cthd:CDO33_10435

18. 4-epimerase, EC 5.1.3.2
   UDP-glucose <-> UDP-galactose  (cytosol)
   Genes: cchv:BTM20_03625

19. CTP:D-Tagatose 6-phosphate 1-phosphotransferase, EC 2.7.1.11
   D-Tagatose 6-phosphate + CTP <-> CDP + D-Tagatose 1,6-biphosphate + H+  (cytosol)
   Genes: cia:BEN51_12495

20. ITP:D-Tagatose 6-phosphate 1-phosphotransferase, EC 2.7.1.11
   ITP + D-Tagatose 6-phosphate <-> IDP + H+ + D-Tagatose 1,6-biphosphate  (cytosol)
   Genes: cia:BEN51_12495

21. UTP:D-Tagatose 6-phosphate 1-phosphotransferase, EC 2.7.1.11
   UTP + D-Tagatose 6-phosphate <-> UDP + H+ + D-Tagatose 1,6-biphosphate  (cytosol)
   Genes: cia:BEN51_12495

22. ATP:D-tagatose-6-phosphate 1-phosphotransferase, EC 2.7.1.11, 2.7.1.144, 2.7.1.56
   ATP + D-Tagatose 6-phosphate <-> ADP + H+ + D-Tagatose 1,6-biphosphate  (cytosol)
   Genes: cia:BEN51_12495 or cchv:BTM20_09110 or cchv:BTM20_04755

23. D-Tagatose 1,6-Bisphosphate D-Glyceraldehyde-3-Phosphate-Lyase (Glycerone-Phosphate-Forming), EC 4.1.2.40
   D-Tagatose 1,6-biphosphate <-> Glycerone-phosphate + Glyceraldehyde3-phosphate  (cytosol)
   Genes: cchv:BTM20_12615 or roc:HF520_01745

Genes: gfe:Gferi_12400, cia:BEN51_01885, cia:BEN51_01860, cia:BEN51_01855, cia:BEN51_01865, ceu:A7L45_09335, bcac:CGC64_06895, ntr:B0W44_10690, csep:CP523_04000, cchv:BTM20_11375, csep:CP523_12500, tep:TepRe1_0750, tur:AT726_09435, tur:AT726_02000, arb:A9P82_00655, cbk:CLL_A0330, efl:EF62_0868, scv:A4G25_04595, avs:AWM76_08810, csb:CLSA_c41100, str:Sterm_3458, eat:EAT1b_1051, cthd:CDO33_10435, cbut:ATN24_15375, cia:BEN51_12495, cchv:BTM20_09110, cchv:BTM20_04755, cchv:BTM20_03625, cale:FDN13_09500, cchv:BTM20_12615, roc:HF520_01745